Diaphorobacter-nitroreducens (paromita98/RECONSTRUCTION-OF-GENOME-SCALE-METABOLIC-MODEL), a genome-scale metabolic model of Diaphorobacter nitroreducens: subsystems with one or two reactions (part 1 of 4)

pyruvate fermentation to acetoin III
1. pyruvate:thiamin diphosphate acetaldehydetransferase (decarboxylating), EC 1.2.4.1
   H+ + Pyruvate + TPP => CO2 + 2-Hydroxyethyl-ThPP  (cytosol)
   Genes: NZ_CP016278_1_1603563_1605113 or NZ_CP016278_1_758630_760402

acetaldehyde biosynthesis II
1. pyruvate:thiamin diphosphate acetaldehydetransferase (decarboxylating), EC 1.2.4.1
   H+ + Pyruvate + TPP => CO2 + 2-Hydroxyethyl-ThPP  (cytosol)
   Genes: NZ_CP016278_1_1603563_1605113 or NZ_CP016278_1_758630_760402

alkylnitronates degradation
1. 2-Nitropropane:oxygen 2-oxidoreductase, EC 1.13.12.16, 1.13.11.32
   O2 + 2 2-Nitropropane => 2 H+ + 2 Nitrite + 2 Acetone  (cytosol)
   Genes: NZ_CP016278_1_3665619_3664696 or NZ_CP016278_1_3784432_3785364 or NZ_CP016278_1_490755_491687
2. Nitrite reductase (NAD(P)H), EC 1.7.1.4, 1.6.6.4
   5 H+ + Nitrite + 3 NADPH => 2 H2O + NH3 + 3 NADP  (cytosol)
   Genes: NZ_CP016278_1_453935_451536

BACTERIOFERRITIN-PWY
1. Fe(II):oxygen oxidoreductase, EC 1.16.3.1
   4 H+ + O2 + 4 Fe2+ => 2 H2O + 4 fe3  (cytosol)

arsenite oxidation I (respiratory)
1. Ferrocytochrome-c:oxygen oxidoreductase, EC 1.9.3.1
   4 H+ + O2 + 4 Cytochrome c2+ => 2 H2O + 4 Cytochrome c3+  (cytosol)
   Genes: (NZ_CP016278_1_2137482_2136853 or NZ_CP016278_1_3944534_3945625) and (NZ_CP016278_1_2138941_2137544 or NZ_CP016278_1_3945733_3947292 or NZ_CP016278_1_521306_519336) and NZ_CP016278_1_3948390_3949202

arsenite to oxygen electron transfer (via azurin)
1. Ferrocytochrome-c:oxygen oxidoreductase, EC 1.9.3.1
   4 H+ + O2 + 4 Cytochrome c2+ => 2 H2O + 4 Cytochrome c3+  (cytosol)
   Genes: (NZ_CP016278_1_2137482_2136853 or NZ_CP016278_1_3944534_3945625) and (NZ_CP016278_1_2138941_2137544 or NZ_CP016278_1_3945733_3947292 or NZ_CP016278_1_521306_519336) and NZ_CP016278_1_3948390_3949202

NADPH to cytochrome c oxidase via plastocyanin
1. Ferrocytochrome-c:oxygen oxidoreductase, EC 1.9.3.1
   4 H+ + O2 + 4 Cytochrome c2+ => 2 H2O + 4 Cytochrome c3+  (cytosol)
   Genes: (NZ_CP016278_1_2137482_2136853 or NZ_CP016278_1_3944534_3945625) and (NZ_CP016278_1_2138941_2137544 or NZ_CP016278_1_3945733_3947292 or NZ_CP016278_1_521306_519336) and NZ_CP016278_1_3948390_3949202
2. Ferredoxin:NADP+ oxidoreductase, EC 1.18.1.2, 1.6.7.1
   H+ + NADP + 2 Reducedferredoxin => NADPH + 2 Oxidizedferredoxin  (cytosol)
   Genes: NZ_CP016278_1_782866_781832

dipyrromethane cofactor biosynthesis
1. porphobilinogen:(4-[2-carboxyethyl]-3-[carboxymethyl]pyrrol-2-yl)methyltransferase (hydrolysing), EC 2.5.1.61, 4.3.1.8
   H2O + 4 Porphobilinogen => 4 NH3 + Hydroxymethylbilane  (cytosol)
   Genes: NZ_CP016278_1_402362_401481

PWY2B4Q-9
1. ATP phosphohydrolase (protein-secreting), EC 7.1.2.2, 3.6.3.14
   H2O + ATP => Phosphate + H+ + ADP  (cytosol)
   Genes: NZ_CP016278_1_2934413_2932860 or NZ_CP016278_1_1032972_1034468 or NZ_CP016278_1_1460815_1460036 or NZ_CP016278_1_1598582_1596870 or NZ_CP016278_1_2354380_2355390 or NZ_CP016278_1_2511445_2509718 or NZ_CP016278_1_305360_304293

arsenate detoxification III (mycothiol)
1. ATP phosphohydrolase (protein-secreting), EC 7.1.2.2, 3.6.3.14
   H2O + ATP => Phosphate + H+ + ADP  (cytosol)
   Genes: NZ_CP016278_1_2934413_2932860 or NZ_CP016278_1_1032972_1034468 or NZ_CP016278_1_1460815_1460036 or NZ_CP016278_1_1598582_1596870 or NZ_CP016278_1_2354380_2355390 or NZ_CP016278_1_2511445_2509718 or NZ_CP016278_1_305360_304293
2. ATP phosphohydrolase (ferric-ion-transporting), EC 3.6.3.30, 7.2.2.e
   H2O [cytosol] + ATP [cytosol] + fe3 [extracellular space] => Phosphate [cytosol] + H+ [cytosol] + fe3 [cytosol] + ADP [cytosol]
   Genes: NZ_CP016278_1_101629_102651 or NZ_CP016278_1_1598582_1596870 or NZ_CP016278_1_2354380_2355390 or NZ_CP016278_1_2630205_2628493 or NZ_CP016278_1_3204459_3202159 or NZ_CP016278_1_3915089_3914040 or NZ_CP016278_1_3915678_3916949 or NZ_CP016278_1_502375_500573

oleandomycin activation/inactivation
1. ATP phosphohydrolase (protein-secreting), EC 7.1.2.2, 3.6.3.14
   H2O + ATP => Phosphate + H+ + ADP  (cytosol)
   Genes: NZ_CP016278_1_2934413_2932860 or NZ_CP016278_1_1032972_1034468 or NZ_CP016278_1_1460815_1460036 or NZ_CP016278_1_1598582_1596870 or NZ_CP016278_1_2354380_2355390 or NZ_CP016278_1_2511445_2509718 or NZ_CP016278_1_305360_304293
2. xenobiotic-transporting ATPase, EC 7.6.2.2, 3.6.3.44
   H2O [cytosol] + ATP [cytosol] + Puromycin [cytosol] => Phosphate [cytosol] + H+ [cytosol] + ADP [cytosol] + Puromycin [extracellular space]
   Genes: NZ_CP016278_1_1032972_1034468 or NZ_CP016278_1_2511445_2509718

arsenate detoxification II
1. ATP phosphohydrolase (protein-secreting), EC 7.1.2.2, 3.6.3.14
   H2O + ATP => Phosphate + H+ + ADP  (cytosol)
   Genes: NZ_CP016278_1_2934413_2932860 or NZ_CP016278_1_1032972_1034468 or NZ_CP016278_1_1460815_1460036 or NZ_CP016278_1_1598582_1596870 or NZ_CP016278_1_2354380_2355390 or NZ_CP016278_1_2511445_2509718 or NZ_CP016278_1_305360_304293
2. ATP phosphohydrolase (ferric-ion-transporting), EC 3.6.3.30, 7.2.2.e
   H2O [cytosol] + ATP [cytosol] + fe3 [extracellular space] => Phosphate [cytosol] + H+ [cytosol] + fe3 [cytosol] + ADP [cytosol]
   Genes: NZ_CP016278_1_101629_102651 or NZ_CP016278_1_1598582_1596870 or NZ_CP016278_1_2354380_2355390 or NZ_CP016278_1_2630205_2628493 or NZ_CP016278_1_3204459_3202159 or NZ_CP016278_1_3915089_3914040 or NZ_CP016278_1_3915678_3916949 or NZ_CP016278_1_502375_500573

roxarsone degradation I
1. ATP phosphohydrolase (protein-secreting), EC 7.1.2.2, 3.6.3.14
   H2O + ATP => Phosphate + H+ + ADP  (cytosol)
   Genes: NZ_CP016278_1_2934413_2932860 or NZ_CP016278_1_1032972_1034468 or NZ_CP016278_1_1460815_1460036 or NZ_CP016278_1_1598582_1596870 or NZ_CP016278_1_2354380_2355390 or NZ_CP016278_1_2511445_2509718 or NZ_CP016278_1_305360_304293
2. ATP phosphohydrolase (ferric-ion-transporting), EC 3.6.3.30, 7.2.2.e
   H2O [cytosol] + ATP [cytosol] + fe3 [extracellular space] => Phosphate [cytosol] + H+ [cytosol] + fe3 [cytosol] + ADP [cytosol]
   Genes: NZ_CP016278_1_101629_102651 or NZ_CP016278_1_1598582_1596870 or NZ_CP016278_1_2354380_2355390 or NZ_CP016278_1_2630205_2628493 or NZ_CP016278_1_3204459_3202159 or NZ_CP016278_1_3915089_3914040 or NZ_CP016278_1_3915678_3916949 or NZ_CP016278_1_502375_500573

PWY-8421
1. ATP phosphohydrolase (protein-secreting), EC 7.1.2.2, 3.6.3.14
   H2O + ATP => Phosphate + H+ + ADP  (cytosol)
   Genes: NZ_CP016278_1_2934413_2932860 or NZ_CP016278_1_1032972_1034468 or NZ_CP016278_1_1460815_1460036 or NZ_CP016278_1_1598582_1596870 or NZ_CP016278_1_2354380_2355390 or NZ_CP016278_1_2511445_2509718 or NZ_CP016278_1_305360_304293

PWY-8422
1. ATP phosphohydrolase (protein-secreting), EC 7.1.2.2, 3.6.3.14
   H2O + ATP => Phosphate + H+ + ADP  (cytosol)
   Genes: NZ_CP016278_1_2934413_2932860 or NZ_CP016278_1_1032972_1034468 or NZ_CP016278_1_1460815_1460036 or NZ_CP016278_1_1598582_1596870 or NZ_CP016278_1_2354380_2355390 or NZ_CP016278_1_2511445_2509718 or NZ_CP016278_1_305360_304293

PWY-8423
1. ATP phosphohydrolase (protein-secreting), EC 7.1.2.2, 3.6.3.14
   H2O + ATP => Phosphate + H+ + ADP  (cytosol)
   Genes: NZ_CP016278_1_2934413_2932860 or NZ_CP016278_1_1032972_1034468 or NZ_CP016278_1_1460815_1460036 or NZ_CP016278_1_1598582_1596870 or NZ_CP016278_1_2354380_2355390 or NZ_CP016278_1_2511445_2509718 or NZ_CP016278_1_305360_304293

PI-ABC-TRANS
1. ATP phosphohydrolase (protein-secreting), EC 7.1.2.2, 3.6.3.14
   H2O + ATP => Phosphate + H+ + ADP  (cytosol)
   Genes: NZ_CP016278_1_2934413_2932860 or NZ_CP016278_1_1032972_1034468 or NZ_CP016278_1_1460815_1460036 or NZ_CP016278_1_1598582_1596870 or NZ_CP016278_1_2354380_2355390 or NZ_CP016278_1_2511445_2509718 or NZ_CP016278_1_305360_304293
2. phosphate-transporting ATPase, EC 3.6.3.27, 3.A.1.7.-, 7.3.2.1
   H2O [cytosol] + ATP [cytosol] + Phosphate [extracellular space] => 2 Phosphate [cytosol] + H+ [cytosol] + ADP [cytosol]
   Genes: NZ_CP016278_1_101629_102651 or NZ_CP016278_1_1460815_1460036 or NZ_CP016278_1_2354380_2355390 or NZ_CP016278_1_2669647_2668862 or NZ_CP016278_1_2850464_2848818 or NZ_CP016278_1_3494476_3493493

NA-F0F1ATPSYN
1. ATP phosphohydrolase (protein-secreting), EC 7.1.2.2, 3.6.3.14
   H2O + ATP => Phosphate + H+ + ADP  (cytosol)
   Genes: NZ_CP016278_1_2934413_2932860 or NZ_CP016278_1_1032972_1034468 or NZ_CP016278_1_1460815_1460036 or NZ_CP016278_1_1598582_1596870 or NZ_CP016278_1_2354380_2355390 or NZ_CP016278_1_2511445_2509718 or NZ_CP016278_1_305360_304293
2. Na+ F1FO ATP synthase, EC 7.2.2.1, 3.6.3.15
   Phosphate [cytosol] + H+ [cytosol] + ADP [cytosol] + 4 Na+ [extracellular space] => H2O [cytosol] + ATP [cytosol] + 4 Na+ [cytosol]
   Genes: NZ_CP016278_1_2931923_2930523 and NZ_CP016278_1_2934413_2932860

iron reduction and absorption
1. Fe2+:NAD+ oxidoreductase, EC 1.16.1.7
   2 fe3 + NADH => H+ + 2 Fe2+ + NAD  (cytosol)

L-glutamate biosynthesis IV
1. L-glutamate:NAD+ oxidoreductase (transaminating), EC 1.4.1.14
   NAD + 2 L-Glutamate <=> H+ + NADH + 2-Oxoglutarate + L-Glutamine  (cytosol)
   Genes: NZ_CP016278_1_2430106_2428631 and NZ_CP016278_1_2434873_2430236

L-glutamine degradation II
1. L-Glutamate:NADP+ oxidoreductase (transaminating), EC 1.4.1.13, 2.6.1.53
   H+ + 2-Oxoglutarate + L-Glutamine + NADPH => 2 L-Glutamate + NADP  (cytosol)
   Genes: NZ_CP016278_1_2430106_2428631 and NZ_CP016278_1_2434873_2430236

cyanate degradation
1. carbonate hydro-lyase (carbon-dioxide-forming), EC 4.2.1.1
   H+ + H2CO3 <=> H2O + CO2  (cytosol)
   Genes: NZ_CP016278_1_2273083_2271686 and NZ_CP016278_1_2277726_2276713 and NZ_CP016278_1_2283003_2281762

CO2 fixation into oxaloacetate (anaplerotic)
1. carbonate hydro-lyase (carbon-dioxide-forming), EC 4.2.1.1
   H+ + H2CO3 <=> H2O + CO2  (cytosol)
   Genes: NZ_CP016278_1_2273083_2271686 and NZ_CP016278_1_2277726_2276713 and NZ_CP016278_1_2283003_2281762
2. phosphate:oxaloacetate carboxy-lyase (adding phosphate;phosphoenolpyruvate-forming), EC 4.1.1.31
   H2O + CO2 + Phosphoenolpyruvate => Phosphate + H+ + Oxaloacetate  (cytosol)
   Genes: NZ_CP016278_1_402583_405369

carbon tetrachloride degradation II
1. Formate:NADP+ oxidoreductase, EC 1.17.1.10
   NADP + Formate => CO2 + NADPH  (cytosol)
   Genes: NZ_CP016278_1_4006759_4009587 or NZ_CP016278_1_450639_447826

NAD biosynthesis III (from nicotinamide)
1. ATP:nicotinamide-nucleotide adenylyltransferase, EC 2.7.7.18
   ATP + Nicotinamide ribonucleotide <=> PPi + NAD  (cytosol)
2. ATP:nicotinamide-nucleotide adenylyltransferase, EC 2.7.7.18
   ATP + Nicotinate ribonucleotide <=> PPi + Deamido-NAD  (cytosol)

guadinomine B biosynthesis
1. Carbon-dioxide:ammonia ligase (ADP-forming,carbamate-phosphorylating), EC 6.3.4.16, 2.7.2.5
   H2O + CO2 + NH3 + 2 ATP => Phosphate + 3 H+ + 2 ADP + Carbamoylphosphate  (cytosol)
   Genes: NZ_CP016278_1_1485480_1482259

flavin biosynthesis IV (mammalian)
1. ATP:riboflavin 5'-phosphotransferase, EC 2.7.1.26
   Riboflavin + ATP => H+ + ADP + FMN  (cytosol)
2. ATP:FMN adenylyltransferase, EC 2.7.7.2
   ATP + FMN <=> PPi + FAD  (cytosol)

L-methionine degradation I (to L-homocysteine)
1. ATP:L-methionine S-adenosyltransferase, EC 2.5.1.6, 2.4.2.13
   H2O + ATP + L-Methionine => PPi + Phosphate + H+ + S-Adenosyl-L-methionine  (cytosol)
   Genes: NZ_CP016278_1_2461404_2462552
2. ATP:L-selenomethione S-adenosyltransferase, EC 2.5.1.6, 2.4.2.13
   H2O + ATP + Selenomethionine => PPi + Phosphate + H+ + Se-Adenosylselenomethionine  (cytosol)
   Genes: NZ_CP016278_1_2461404_2462552

2'-deoxymugineic acid phytosiderophore biosynthesis
1. ATP:L-methionine S-adenosyltransferase, EC 2.5.1.6, 2.4.2.13
   H2O + ATP + L-Methionine => PPi + Phosphate + H+ + S-Adenosyl-L-methionine  (cytosol)
   Genes: NZ_CP016278_1_2461404_2462552
2. ATP:L-selenomethione S-adenosyltransferase, EC 2.5.1.6, 2.4.2.13
   H2O + ATP + Selenomethionine => PPi + Phosphate + H+ + Se-Adenosylselenomethionine  (cytosol)
   Genes: NZ_CP016278_1_2461404_2462552

S-adenosyl-L-methionine biosynthesis
1. ATP:L-methionine S-adenosyltransferase, EC 2.5.1.6, 2.4.2.13
   H2O + ATP + L-Methionine => PPi + Phosphate + H+ + S-Adenosyl-L-methionine  (cytosol)
   Genes: NZ_CP016278_1_2461404_2462552
2. ATP:L-selenomethione S-adenosyltransferase, EC 2.5.1.6, 2.4.2.13
   H2O + ATP + Selenomethionine => PPi + Phosphate + H+ + Se-Adenosylselenomethionine  (cytosol)
   Genes: NZ_CP016278_1_2461404_2462552

spermine biosynthesis
1. S-adenosyl-L-methionine carboxy-lyase [(5-deoxy-5-adenosyl)(3-aminopropyl)methylsulfonium-forming], EC 4.1.1.50
   H+ + S-Adenosyl-L-methionine => CO2 + S-Adenosylmethioninamine  (cytosol)
2. S-adenosylmethioninamine:spermidine 3-aminopropyltransferase, EC 2.5.1.16
   S-Adenosylmethioninamine + Spermidine <=> H+ + 5-Methylthioadenosine + Spermine  (cytosol)

aminopropylcadaverine biosynthesis
1. S-adenosyl-L-methionine carboxy-lyase [(5-deoxy-5-adenosyl)(3-aminopropyl)methylsulfonium-forming], EC 4.1.1.50
   H+ + S-Adenosyl-L-methionine => CO2 + S-Adenosylmethioninamine  (cytosol)
2. L-lysine carboxy-lyase (cadaverine-forming), EC 4.1.1.18
   H+ + L-Lysine => CO2 + Cadaverine  (cytosol)
   Genes: NZ_CP016278_1_532414_534687

spermidine biosynthesis III
1. S-adenosyl-L-methionine carboxy-lyase [(5-deoxy-5-adenosyl)(3-aminopropyl)methylsulfonium-forming], EC 4.1.1.50
   H+ + S-Adenosyl-L-methionine => CO2 + S-Adenosylmethioninamine  (cytosol)
2. L-arginine carboxy-lyase (agmatine-forming), EC 4.1.1.19
   H+ + L-Arginine => CO2 + Agmatine  (cytosol)
   Genes: NZ_CP016278_1_532414_534687

adenosine nucleotides degradation III
1. AMP phosphoribohydrolase, EC 3.2.2.4
   H2O + AMP => ribose-5-phosphate + Adenine  (cytosol)
   Genes: NZ_CP016278_1_2741868_2743304
2. AMP phosphoribohydrolase, EC 3.2.2.4
   H2O + AMP => Adenine + alpha-D-Ribose 5-phosphate  (cytosol)
   Genes: NZ_CP016278_1_2741868_2743304

adenine and adenosine salvage VI
1. ATP:adenosine 5'-phosphotransferase, EC 2.7.1.20
   ATP + Adenosine => H+ + ADP + AMP  (cytosol)

L-lactaldehyde degradation (aerobic)
1. Pyruvaldehyde:NAD+ oxidoreductase, EC 1.2.1.22
   H2O + NAD + 2-Oxopropanal => 2 H+ + Pyruvate + NADH  (cytosol)
   Genes: NZ_CP016278_1_1146172_1147626 or NZ_CP016278_1_1242320_1243795 or NZ_CP016278_1_2094770_2096209 or NZ_CP016278_1_2209637_2208204 or NZ_CP016278_1_747386_745956
2. (S)-lactaldehyde:NAD+ oxidoreductase, EC 1.2.1.21
   H2O + NAD + L-Lactaldehyde => 2 H+ + NADH + L-Lactate  (cytosol)
   Genes: NZ_CP016278_1_1146172_1147626 or NZ_CP016278_1_1242320_1243795 or NZ_CP016278_1_2094770_2096209 or NZ_CP016278_1_2209637_2208204 or NZ_CP016278_1_747386_745956

lactate biosynthesis (archaea)
1. Pyruvaldehyde:NAD+ oxidoreductase, EC 1.2.1.22
   H2O + NAD + 2-Oxopropanal => 2 H+ + Pyruvate + NADH  (cytosol)
   Genes: NZ_CP016278_1_1146172_1147626 or NZ_CP016278_1_1242320_1243795 or NZ_CP016278_1_2094770_2096209 or NZ_CP016278_1_2209637_2208204 or NZ_CP016278_1_747386_745956
2. (S)-lactaldehyde:NAD+ oxidoreductase, EC 1.2.1.21
   H2O + NAD + L-Lactaldehyde => 2 H+ + NADH + L-Lactate  (cytosol)
   Genes: NZ_CP016278_1_1146172_1147626 or NZ_CP016278_1_1242320_1243795 or NZ_CP016278_1_2094770_2096209 or NZ_CP016278_1_2209637_2208204 or NZ_CP016278_1_747386_745956

methylglyoxal degradation VII
1. Pyruvaldehyde:NAD+ oxidoreductase, EC 1.2.1.22
   H2O + NAD + 2-Oxopropanal => 2 H+ + Pyruvate + NADH  (cytosol)
   Genes: NZ_CP016278_1_1146172_1147626 or NZ_CP016278_1_1242320_1243795 or NZ_CP016278_1_2094770_2096209 or NZ_CP016278_1_2209637_2208204 or NZ_CP016278_1_747386_745956
2. (R)-Lactaldehyde:NAD+ 2-oxidoreductase, EC 1.2.1.47
   H2O + NAD + D-Lactaldehyde => 2 H+ + NADH + D-Lactate  (cytosol)
   Genes: NZ_CP016278_1_1112612_1114045 or NZ_CP016278_1_1242320_1243795 or NZ_CP016278_1_2094770_2096209 or NZ_CP016278_1_747386_745956

L-malate degradation II
1. (S)-malate:NAD+ oxidoreductase (decarboxylating), EC 1.1.1.38
   NAD + L-Malate => CO2 + Pyruvate + NADH  (cytosol)
   Genes: NZ_CP016278_1_2110052_2111218 or NZ_CP016278_1_3286089_3284923
2. oxaloacetate carboxy-lyase (pyruvate-forming), EC 1.1.1.40
   H+ + Oxaloacetate => CO2 + Pyruvate  (cytosol)
   Genes: NZ_CP016278_1_2110031_2111212 or NZ_CP016278_1_3286131_3284926 or NZ_CP016278_1_924319_924930

D-malate degradation
1. (R)-Malate:NAD+ oxidoreductase (decarboxylating), EC 1.1.1.83
   NAD + D-Malate => CO2 + Pyruvate + NADH  (cytosol)
   Genes: NZ_CP016278_1_2102127_2101072 or NZ_CP016278_1_432161_431091

methylgallate degradation
1. oxaloacetate carboxy-lyase (pyruvate-forming), EC 1.1.1.40
   H+ + Oxaloacetate => CO2 + Pyruvate  (cytosol)
   Genes: NZ_CP016278_1_2110031_2111212 or NZ_CP016278_1_3286131_3284926 or NZ_CP016278_1_924319_924930
2. D-4-Hydroxy-2-oxoglutarate glyoxylate-lyase, EC 4.1.2.55, 4.1.2.14
   (2R)-2-hydroxy-4-oxopentanedioate <=> Pyruvate + Glyoxalate  (cytosol)
   Genes: NZ_CP016278_1_924319_924930

D-serine degradation
1. D-serine ammonia-lyase, EC 4.3.1.18, 4.2.1.14
   D-Serine => Pyruvate + NH3  (cytosol)
   Genes: NZ_CP016278_1_1327634_1326282

2-aminoethylphosphonate degradation I
1. acetaldehyde:NAD+ oxidoreductase (CoA-acetylating), EC 1.2.1.10
   NAD + CoA + Acetaldehyde <=> H+ + NADH + Acetyl-CoA  (cytosol)
2. butanal:NAD+ oxidoreductase (CoA-acylating), EC 1.2.1.10
   NAD + CoA + Butanal <=> H+ + NADH + Butyryl-CoA  (cytosol)

2-hydroxypenta-2,4-dienoate degradation
1. acetaldehyde:NAD+ oxidoreductase (CoA-acetylating), EC 1.2.1.10
   NAD + CoA + Acetaldehyde <=> H+ + NADH + Acetyl-CoA  (cytosol)
2. butanal:NAD+ oxidoreductase (CoA-acylating), EC 1.2.1.10
   NAD + CoA + Butanal <=> H+ + NADH + Butyryl-CoA  (cytosol)

L-threonine degradation IV
1. acetaldehyde:NAD+ oxidoreductase (CoA-acetylating), EC 1.2.1.10
   NAD + CoA + Acetaldehyde <=> H+ + NADH + Acetyl-CoA  (cytosol)
2. butanal:NAD+ oxidoreductase (CoA-acylating), EC 1.2.1.10
   NAD + CoA + Butanal <=> H+ + NADH + Butyryl-CoA  (cytosol)

triethylamine degradation
1. acetaldehyde:NAD+ oxidoreductase (CoA-acetylating), EC 1.2.1.10
   NAD + CoA + Acetaldehyde <=> H+ + NADH + Acetyl-CoA  (cytosol)
2. butanal:NAD+ oxidoreductase (CoA-acylating), EC 1.2.1.10
   NAD + CoA + Butanal <=> H+ + NADH + Butyryl-CoA  (cytosol)

2-deoxy-D-ribose degradation I
1. acetaldehyde:NAD+ oxidoreductase (CoA-acetylating), EC 1.2.1.10
   NAD + CoA + Acetaldehyde <=> H+ + NADH + Acetyl-CoA  (cytosol)
2. butanal:NAD+ oxidoreductase (CoA-acylating), EC 1.2.1.10
   NAD + CoA + Butanal <=> H+ + NADH + Butyryl-CoA  (cytosol)

sulfoacetaldehyde degradation IV
1. acetaldehyde:NAD+ oxidoreductase (CoA-acetylating), EC 1.2.1.10
   NAD + CoA + Acetaldehyde <=> H+ + NADH + Acetyl-CoA  (cytosol)
2. butanal:NAD+ oxidoreductase (CoA-acylating), EC 1.2.1.10
   NAD + CoA + Butanal <=> H+ + NADH + Butyryl-CoA  (cytosol)

acetate and ATP formation from acetyl-CoA II
1. Acetate:CoA ligase (ADP-forming), EC 6.2.1.13
   ATP + CoA + Acetate <=> Phosphate + ADP + Acetyl-CoA  (cytosol)
   Genes: NZ_CP016278_1_1091897_1089222 or NZ_CP016278_1_3330722_3328689 or NZ_CP016278_1_3443523_3441448
2. Propanoate:CoA ligase (ADP-forming), EC 6.2.1.13
   ATP + CoA + Propionate <=> Phosphate + ADP + Propionyl-CoA  (cytosol)
   Genes: NZ_CP016278_1_1091897_1089222 or NZ_CP016278_1_3330722_3328689 or NZ_CP016278_1_3443523_3441448

methoxylated aromatic compound degradation II
1. Acetate:CoA ligase (ADP-forming), EC 6.2.1.13
   ATP + CoA + Acetate <=> Phosphate + ADP + Acetyl-CoA  (cytosol)
   Genes: NZ_CP016278_1_1091897_1089222 or NZ_CP016278_1_3330722_3328689 or NZ_CP016278_1_3443523_3441448
2. Propanoate:CoA ligase (ADP-forming), EC 6.2.1.13
   ATP + CoA + Propionate <=> Phosphate + ADP + Propionyl-CoA  (cytosol)
   Genes: NZ_CP016278_1_1091897_1089222 or NZ_CP016278_1_3330722_3328689 or NZ_CP016278_1_3443523_3441448

methanogenesis from acetate
1. acetyl-CoA:phosphate acetyltransferase, EC 2.3.1.8
   Phosphate + Acetyl-CoA <=> CoA + Acetylphosphate  (cytosol)
2. ATP:acetate phosphotransferase, EC 2.7.2.1
   ATP + Acetate <=> ADP + Acetylphosphate  (cytosol)
   Genes: NZ_CP016278_1_829973_831145

acetate and ATP formation from acetyl-CoA I
1. acetyl-CoA:phosphate acetyltransferase, EC 2.3.1.8
   Phosphate + Acetyl-CoA <=> CoA + Acetylphosphate  (cytosol)
2. ATP:acetate phosphotransferase, EC 2.7.2.1
   ATP + Acetate <=> ADP + Acetylphosphate  (cytosol)
   Genes: NZ_CP016278_1_829973_831145

sulfoacetaldehyde degradation I
1. acetyl-CoA:phosphate acetyltransferase, EC 2.3.1.8
   Phosphate + Acetyl-CoA <=> CoA + Acetylphosphate  (cytosol)
2. acetyl-phosphate:sulfite S-acetyltransferase (acyl-phosphate hydrolysing, 2-oxoethyl-forming), EC 2.3.3.15, 4.4.1.12
   Phosphate + Sulfoacetaldehyde => Acetylphosphate + Sulfite  (cytosol)
   Genes: NZ_CP016278_1_758630_760402

pyruvate fermentation to acetate II
1. acetyl-CoA:phosphate acetyltransferase, EC 2.3.1.8
   Phosphate + Acetyl-CoA <=> CoA + Acetylphosphate  (cytosol)
2. ATP:acetate phosphotransferase, EC 2.7.2.1
   ATP + Acetate <=> ADP + Acetylphosphate  (cytosol)
   Genes: NZ_CP016278_1_829973_831145

L-glutamate degradation I
1. L-Glutamate:NAD+ oxidoreductase (deaminating), EC 1.4.1.3
   H2O + NAD + L-Glutamate <=> H+ + NH3 + NADH + 2-Oxoglutarate  (cytosol)
   Genes: NZ_CP016278_1_2264237_2265577

L-glutamate biosynthesis II
1. L-Glutamate:NAD+ oxidoreductase (deaminating), EC 1.4.1.3
   H2O + NAD + L-Glutamate <=> H+ + NH3 + NADH + 2-Oxoglutarate  (cytosol)
   Genes: NZ_CP016278_1_2264237_2265577
2. L-Glutamate:NADP+ oxidoreductase (deaminating), EC 1.4.1.4
   H2O + L-Glutamate + NADP <=> H+ + NH3 + 2-Oxoglutarate + NADPH  (cytosol)
   Genes: NZ_CP016278_1_2430106_2428631 and NZ_CP016278_1_2434873_2430236

L-glutamate degradation X
1. L-Glutamate:NAD+ oxidoreductase (deaminating), EC 1.4.1.3
   H2O + NAD + L-Glutamate <=> H+ + NH3 + NADH + 2-Oxoglutarate  (cytosol)
   Genes: NZ_CP016278_1_2264237_2265577
2. L-Glutamate:NADP+ oxidoreductase (deaminating), EC 1.4.1.4
   H2O + L-Glutamate + NADP <=> H+ + NH3 + 2-Oxoglutarate + NADPH  (cytosol)
   Genes: NZ_CP016278_1_2430106_2428631 and NZ_CP016278_1_2434873_2430236

ethene biosynthesis IV (engineered)
1. L-Glutamate:NAD+ oxidoreductase (deaminating), EC 1.4.1.3
   H2O + NAD + L-Glutamate <=> H+ + NH3 + NADH + 2-Oxoglutarate  (cytosol)
   Genes: NZ_CP016278_1_2264237_2265577

L-glutamate biosynthesis III
1. L-Glutamate:NADP+ oxidoreductase (deaminating), EC 1.4.1.4
   H2O + L-Glutamate + NADP <=> H+ + NH3 + 2-Oxoglutarate + NADPH  (cytosol)
   Genes: NZ_CP016278_1_2430106_2428631 and NZ_CP016278_1_2434873_2430236

L-glutamine degradation I
1. L-Glutamine amidohydrolase, EC 3.5.1.38, 3.5.1.2
   H2O + L-Glutamine => NH3 + L-Glutamate  (cytosol)
2. D-Glutamine amidohydrolase, EC 3.5.1.38, 3.5.1.2
   H2O + D-Glutamine => NH3 + D-Glutamate  (cytosol)

L-glutamate biosynthesis I
1. L-Glutamine amidohydrolase, EC 3.5.1.38, 3.5.1.2
   H2O + L-Glutamine => NH3 + L-Glutamate  (cytosol)
2. D-Glutamine amidohydrolase, EC 3.5.1.38, 3.5.1.2
   H2O + D-Glutamine => NH3 + D-Glutamate  (cytosol)

L-alanine degradation III
1. L-Alanine:2-oxoglutarate aminotransferase, EC 2.6.1.2
   2-Oxoglutarate + L-Alanine <=> Pyruvate + L-Glutamate  (cytosol)
   Genes: NZ_CP016278_1_214167_215378

L-alanine biosynthesis II
1. L-Alanine:2-oxoglutarate aminotransferase, EC 2.6.1.2
   2-Oxoglutarate + L-Alanine <=> Pyruvate + L-Glutamate  (cytosol)
   Genes: NZ_CP016278_1_214167_215378

trans-4-hydroxy-L-proline degradation II
1. 2,5-dioxopentanoate:NADP+ 5-oxidoreductase, EC 1.2.1.26
   H2O + NADP + 2,5-Dioxopentanoate <=> 2 H+ + 2-Oxoglutarate + NADPH  (cytosol)
   Genes: NZ_CP016278_1_1146172_1147626 or NZ_CP016278_1_1242320_1243795 or NZ_CP016278_1_2094797_2096215 or NZ_CP016278_1_2209637_2208204 or NZ_CP016278_1_225541_226953 or NZ_CP016278_1_470305_468872 or NZ_CP016278_1_747386_745956

D-arabinose degradation III
1. 2,5-dioxopentanoate:NADP+ 5-oxidoreductase, EC 1.2.1.26
   H2O + NADP + 2,5-Dioxopentanoate <=> 2 H+ + 2-Oxoglutarate + NADPH  (cytosol)
   Genes: NZ_CP016278_1_1146172_1147626 or NZ_CP016278_1_1242320_1243795 or NZ_CP016278_1_2094797_2096215 or NZ_CP016278_1_2209637_2208204 or NZ_CP016278_1_225541_226953 or NZ_CP016278_1_470305_468872 or NZ_CP016278_1_747386_745956

D-galacturonate degradation II
1. 5-Dehydro-4-deoxy-D-glucarate hydro-lyase (decarboxylating), EC 4.2.1.41
   H+ + 5-Dehydro-4-deoxy-D-glucarate => H2O + CO2 + 2,5-Dioxopentanoate  (cytosol)
   Genes: NZ_CP016278_1_1130577_1131482
2. 2,5-dioxopentanoate:NADP+ 5-oxidoreductase, EC 1.2.1.26
   H2O + NADP + 2,5-Dioxopentanoate <=> 2 H+ + 2-Oxoglutarate + NADPH  (cytosol)
   Genes: NZ_CP016278_1_1146172_1147626 or NZ_CP016278_1_1242320_1243795 or NZ_CP016278_1_2094797_2096215 or NZ_CP016278_1_2209637_2208204 or NZ_CP016278_1_225541_226953 or NZ_CP016278_1_470305_468872 or NZ_CP016278_1_747386_745956

D-galactarate degradation II
1. 5-Dehydro-4-deoxy-D-glucarate hydro-lyase (decarboxylating), EC 4.2.1.41
   H+ + 5-Dehydro-4-deoxy-D-glucarate => H2O + CO2 + 2,5-Dioxopentanoate  (cytosol)
   Genes: NZ_CP016278_1_1130577_1131482
2. 2,5-dioxopentanoate:NADP+ 5-oxidoreductase, EC 1.2.1.26
   H2O + NADP + 2,5-Dioxopentanoate <=> 2 H+ + 2-Oxoglutarate + NADPH  (cytosol)
   Genes: NZ_CP016278_1_1146172_1147626 or NZ_CP016278_1_1242320_1243795 or NZ_CP016278_1_2094797_2096215 or NZ_CP016278_1_2209637_2208204 or NZ_CP016278_1_225541_226953 or NZ_CP016278_1_470305_468872 or NZ_CP016278_1_747386_745956

D-glucuronate degradation II
1. 5-Dehydro-4-deoxy-D-glucarate hydro-lyase (decarboxylating), EC 4.2.1.41
   H+ + 5-Dehydro-4-deoxy-D-glucarate => H2O + CO2 + 2,5-Dioxopentanoate  (cytosol)
   Genes: NZ_CP016278_1_1130577_1131482
2. 2,5-dioxopentanoate:NADP+ 5-oxidoreductase, EC 1.2.1.26
   H2O + NADP + 2,5-Dioxopentanoate <=> 2 H+ + 2-Oxoglutarate + NADPH  (cytosol)
   Genes: NZ_CP016278_1_1146172_1147626 or NZ_CP016278_1_1242320_1243795 or NZ_CP016278_1_2094797_2096215 or NZ_CP016278_1_2209637_2208204 or NZ_CP016278_1_225541_226953 or NZ_CP016278_1_470305_468872 or NZ_CP016278_1_747386_745956

D-xylose degradation III
1. 2,5-dioxopentanoate:NADP+ 5-oxidoreductase, EC 1.2.1.26
   H2O + NADP + 2,5-Dioxopentanoate <=> 2 H+ + 2-Oxoglutarate + NADPH  (cytosol)
   Genes: NZ_CP016278_1_1146172_1147626 or NZ_CP016278_1_1242320_1243795 or NZ_CP016278_1_2094797_2096215 or NZ_CP016278_1_2209637_2208204 or NZ_CP016278_1_225541_226953 or NZ_CP016278_1_470305_468872 or NZ_CP016278_1_747386_745956
2. D-Xylonate hydro-lyase, EC 4.2.1.82
   D-Xylonate => H2O + 2-Dehydro-3-deoxy-D-xylonate  (cytosol)

L-lyxonate degradation
1. 2,5-dioxopentanoate:NADP+ 5-oxidoreductase, EC 1.2.1.26
   H2O + NADP + 2,5-Dioxopentanoate <=> 2 H+ + 2-Oxoglutarate + NADPH  (cytosol)
   Genes: NZ_CP016278_1_1146172_1147626 or NZ_CP016278_1_1242320_1243795 or NZ_CP016278_1_2094797_2096215 or NZ_CP016278_1_2209637_2208204 or NZ_CP016278_1_225541_226953 or NZ_CP016278_1_470305_468872 or NZ_CP016278_1_747386_745956

D-xylose degradation V
1. 2,5-dioxopentanoate:NADP+ 5-oxidoreductase, EC 1.2.1.26
   H2O + NADP + 2,5-Dioxopentanoate <=> 2 H+ + 2-Oxoglutarate + NADPH  (cytosol)
   Genes: NZ_CP016278_1_1146172_1147626 or NZ_CP016278_1_1242320_1243795 or NZ_CP016278_1_2094797_2096215 or NZ_CP016278_1_2209637_2208204 or NZ_CP016278_1_225541_226953 or NZ_CP016278_1_470305_468872 or NZ_CP016278_1_747386_745956
2. D-Xylonate hydro-lyase, EC 4.2.1.82
   D-Xylonate => H2O + 2-Dehydro-3-deoxy-D-xylonate  (cytosol)

oxalate degradation IV
1. oxalate:oxygen oxidoreductase, EC 1.2.3.4
   2 H+ + O2 + Oxalate => 2 CO2 + H2O2  (cytosol)
   Genes: NZ_CP016278_1_2931923_2930523

UDP-alpha-D-glucuronate biosynthesis (from UDP-glucose)
1. UDP-glucose:NAD+ 6-oxidoreductase, EC 1.1.1.22
   H2O + 2 NAD + UDP-glucose <=> 3 H+ + 2 NADH + UDPglucuronate  (cytosol)
   Genes: NZ_CP016278_1_2836518_2837834

teichuronic acid biosynthesis (B. subtilis 168)
1. UDP-glucose:NAD+ 6-oxidoreductase, EC 1.1.1.22
   H2O + 2 NAD + UDP-glucose <=> 3 H+ + 2 NADH + UDPglucuronate  (cytosol)
   Genes: NZ_CP016278_1_2836518_2837834
2. UDP-N-acetyl-D-glucosamine 4-epimerase, EC 5.1.3.2
   UDP-N-acetylglucosamine <=> UDP-N-acetyl-D-galactosamine  (cytosol)
   Genes: NZ_CP016278_1_2403929_2402934

glycine degradation (Stickland reaction)
1. ATP:acetate phosphotransferase, EC 2.7.2.1
   ATP + Acetate <=> ADP + Acetylphosphate  (cytosol)
   Genes: NZ_CP016278_1_829973_831145

citrate degradation
1. (3S)-citryl-CoA oxaloacetate-lyase (acetyl-CoA-forming), EC 4.1.3.34
   (3S)-Citryl-CoA <=> H+ + Acetyl-CoA + Oxaloacetate  (cytosol)
2. 1-hydroxyphenazine synthase, EC 1.3.8.13
   H+ + O2 + NADH + phenazine-1-carboxylic acid <=> H2O + CO2 + NAD + 1-hydroxyphenazine  (cytosol)

glycine biosynthesis III
1. L-Alanine:glyoxylate aminotransferase, EC 2.6.1.44
   Glyoxalate + L-Alanine => Pyruvate + Glycine  (cytosol)
   Genes: NZ_CP016278_1_2824252_2823131

L-alanine degradation IV
1. L-Alanine:NAD+ oxidoreductase (deaminating), EC 1.4.1.1
   H2O + NAD + L-Alanine => H+ + Pyruvate + NH3 + NADH  (cytosol)

L-alanine degradation I
1. alanine racemase, EC 5.1.1.10, 5.1.1.1
   L-Alanine <=> D-Alanine  (cytosol)
   Genes: NZ_CP016278_1_3034857_3033763

ansatrienin biosynthesis
1. alanine racemase, EC 5.1.1.10, 5.1.1.1
   L-Alanine <=> D-Alanine  (cytosol)
   Genes: NZ_CP016278_1_3034857_3033763

PWY-8072
1. alanine racemase, EC 5.1.1.10, 5.1.1.1
   L-Alanine <=> D-Alanine  (cytosol)
   Genes: NZ_CP016278_1_3034857_3033763

UDP-N-acetyl-D-galactosamine biosynthesis I
1. UDP-N-acetyl-D-glucosamine 4-epimerase, EC 5.1.3.2
   UDP-N-acetylglucosamine <=> UDP-N-acetyl-D-galactosamine  (cytosol)
   Genes: NZ_CP016278_1_2403929_2402934

6-hydroxymethyl-dihydropterin diphosphate biosynthesis III (Chlamydia)
1. GTP 7,8-8,9-dihydrolase (diphosphate-forming), EC 3.5.4.25
   3 H2O + GTP => PPi + 3 H+ + Formate + 2,5-Diamino-6-(5'-phosphoribosylamino)-4-pyrimidineone  (cytosol)
   Genes: NZ_CP016278_1_530153_529080
2. 2-amino-4-hydroxy-6-(D-erythro-1,2,3-trihydroxypropyl)-7,8-dihydropteridine glycolaldehyde-lyase, EC 4.1.2.25
   Dihydroneopterin => Glycolaldehyde + 6-hydroxymethyl dihydropterin  (cytosol)

L-lysine degradation VIII
1. L-Lysine:NAD+ 6-oxidoreductase (deaminating), EC 1.4.1.18
   H2O + NAD + L-Lysine <=> H+ + NH3 + NADH + Allysine  (cytosol)
2. (S)-2-Amino-6-oxohexanoate hydro-lyase (spontaneous), EC 1.4.1.18
   2-Aminoadipate 6-semialdehyde => H2O + H+ + delta1-Piperideine-6-L-carboxylate  (cytosol)

aerobactin biosynthesis
1. L-lysine,NADPH:oxygen oxidoreductase (6-hydroxylating), EC 1.14.13.59, 1.13.12.10
   O2 + NADPH + L-Lysine => H2O + NADP + N6-Hydroxy-L-lysine  (cytosol)

PWY0-1601
1. L-lysine carboxy-lyase (cadaverine-forming), EC 4.1.1.18
   H+ + L-Lysine => CO2 + Cadaverine  (cytosol)
   Genes: NZ_CP016278_1_532414_534687

lupanine biosynthesis
1. L-lysine carboxy-lyase (cadaverine-forming), EC 4.1.1.18
   H+ + L-Lysine => CO2 + Cadaverine  (cytosol)
   Genes: NZ_CP016278_1_532414_534687

desferrioxamine E biosynthesis
1. L-lysine carboxy-lyase (cadaverine-forming), EC 4.1.1.18
   H+ + L-Lysine => CO2 + Cadaverine  (cytosol)
   Genes: NZ_CP016278_1_532414_534687

desferrioxamine B biosynthesis
1. L-lysine carboxy-lyase (cadaverine-forming), EC 4.1.1.18
   H+ + L-Lysine => CO2 + Cadaverine  (cytosol)
   Genes: NZ_CP016278_1_532414_534687

bisucaberin biosynthesis
1. L-lysine carboxy-lyase (cadaverine-forming), EC 4.1.1.18
   H+ + L-Lysine => CO2 + Cadaverine  (cytosol)
   Genes: NZ_CP016278_1_532414_534687

ectoine biosynthesis
1. ATP:L-aspartate 4-phosphotransferase, EC 2.7.2.4
   ATP + L-Aspartate <=> ADP + 4-Phospho-L-aspartate  (cytosol)
   Genes: NZ_CP016278_1_603804_605039
2. L-Aspartate-4-semialdehyde:NADP+ oxidoreductase (phosphorylating), EC 1.2.1.11
   Phosphate + NADP + L-Aspartate4-semialdehyde <=> H+ + NADPH + 4-Phospho-L-aspartate  (cytosol)
   Genes: NZ_CP016278_1_189354_188239

3-dehydroquinate biosynthesis II (archaea)
1. ATP:L-aspartate 4-phosphotransferase, EC 2.7.2.4
   ATP + L-Aspartate <=> ADP + 4-Phospho-L-aspartate  (cytosol)
   Genes: NZ_CP016278_1_603804_605039
2. L-Aspartate-4-semialdehyde:NADP+ oxidoreductase (phosphorylating), EC 1.2.1.11
   Phosphate + NADP + L-Aspartate4-semialdehyde <=> H+ + NADPH + 4-Phospho-L-aspartate  (cytosol)
   Genes: NZ_CP016278_1_189354_188239

spermidine biosynthesis II
1. ATP:L-aspartate 4-phosphotransferase, EC 2.7.2.4
   ATP + L-Aspartate <=> ADP + 4-Phospho-L-aspartate  (cytosol)
   Genes: NZ_CP016278_1_603804_605039
2. L-Aspartate-4-semialdehyde:NADP+ oxidoreductase (phosphorylating), EC 1.2.1.11
   Phosphate + NADP + L-Aspartate4-semialdehyde <=> H+ + NADPH + 4-Phospho-L-aspartate  (cytosol)
   Genes: NZ_CP016278_1_189354_188239

norspermidine biosynthesis
1. ATP:L-aspartate 4-phosphotransferase, EC 2.7.2.4
   ATP + L-Aspartate <=> ADP + 4-Phospho-L-aspartate  (cytosol)
   Genes: NZ_CP016278_1_603804_605039
2. L-Aspartate-4-semialdehyde:NADP+ oxidoreductase (phosphorylating), EC 1.2.1.11
   Phosphate + NADP + L-Aspartate4-semialdehyde <=> H+ + NADPH + 4-Phospho-L-aspartate  (cytosol)
   Genes: NZ_CP016278_1_189354_188239

grixazone biosynthesis
1. ATP:L-aspartate 4-phosphotransferase, EC 2.7.2.4
   ATP + L-Aspartate <=> ADP + 4-Phospho-L-aspartate  (cytosol)
   Genes: NZ_CP016278_1_603804_605039
2. L-Aspartate-4-semialdehyde:NADP+ oxidoreductase (phosphorylating), EC 1.2.1.11
   Phosphate + NADP + L-Aspartate4-semialdehyde <=> H+ + NADPH + 4-Phospho-L-aspartate  (cytosol)
   Genes: NZ_CP016278_1_189354_188239

L-methionine biosynthesis IV
1. ATP:L-aspartate 4-phosphotransferase, EC 2.7.2.4
   ATP + L-Aspartate <=> ADP + 4-Phospho-L-aspartate  (cytosol)
   Genes: NZ_CP016278_1_603804_605039
2. L-Aspartate-4-semialdehyde:NADP+ oxidoreductase (phosphorylating), EC 1.2.1.11
   Phosphate + NADP + L-Aspartate4-semialdehyde <=> H+ + NADPH + 4-Phospho-L-aspartate  (cytosol)
   Genes: NZ_CP016278_1_189354_188239

cremeomycin biosynthesis
1. ATP:L-aspartate 4-phosphotransferase, EC 2.7.2.4
   ATP + L-Aspartate <=> ADP + 4-Phospho-L-aspartate  (cytosol)
   Genes: NZ_CP016278_1_603804_605039
2. L-Aspartate-4-semialdehyde:NADP+ oxidoreductase (phosphorylating), EC 1.2.1.11
   Phosphate + NADP + L-Aspartate4-semialdehyde <=> H+ + NADPH + 4-Phospho-L-aspartate  (cytosol)
   Genes: NZ_CP016278_1_189354_188239

PWY-6559-2
1. ATP:L-aspartate 4-phosphotransferase, EC 2.7.2.4
   ATP + L-Aspartate <=> ADP + 4-Phospho-L-aspartate  (cytosol)
   Genes: NZ_CP016278_1_603804_605039
2. L-Aspartate-4-semialdehyde:NADP+ oxidoreductase (phosphorylating), EC 1.2.1.11
   Phosphate + NADP + L-Aspartate4-semialdehyde <=> H+ + NADPH + 4-Phospho-L-aspartate  (cytosol)
   Genes: NZ_CP016278_1_189354_188239

L-asparagine degradation I
1. L-Asparagine amidohydrolase, EC 3.5.1.38, 3.5.1.1
   H2O + L-Asparagine => NH3 + L-Aspartate  (cytosol)

PWY-8402
1. L-Asparagine amidohydrolase, EC 3.5.1.38, 3.5.1.1
   H2O + L-Asparagine => NH3 + L-Aspartate  (cytosol)

L-glutamate degradation IX (via 4-aminobutanoate)
1. L-aspartate 1-carboxy-lyase (beta-alanine-forming), EC 4.1.1.11
   H+ + L-Aspartate => CO2 + beta-Alanine  (cytosol)

beta-alanine biosynthesis III
1. L-aspartate 1-carboxy-lyase (beta-alanine-forming), EC 4.1.1.11
   H+ + L-Aspartate => CO2 + beta-Alanine  (cytosol)

PWY-8419
1. L-Aspartate ammonia-lyase, EC 4.3.1.1
   L-Aspartate => NH3 + Fumarate  (cytosol)
   Genes: NZ_CP016278_1_1583260_1581884 or NZ_CP016278_1_2167903_2166521

S-(6-hydroxy-4-methylhexan-4-yl)-L-cysteinylglycine biosynthesis
1. glutathione gamma-glutamylaminopeptidase, EC 3.4.19.13
   H2O + GSH => L-Glutamate + Cys-Gly  (cytosol)
   Genes: NZ_CP016278_1_2187533_2189035 or NZ_CP016278_1_3308004_3306427

glutathione biosynthesis
1. L-Glutamate:L-cysteine gamma-ligase (ADP-forming), EC 6.3.2.2
   ATP + L-Glutamate + L-Cysteine => Phosphate + H+ + ADP + gamma-Glutamylcysteine  (cytosol)
   Genes: NZ_CP016278_1_1606882_1605410 or NZ_CP016278_1_2887223_2888335
2. gamma-L-Glutamyl-L-cysteine:glycine ligase (ADP-forming), EC 6.3.2.3
   ATP + Glycine + gamma-Glutamylcysteine => Phosphate + H+ + ADP + GSH  (cytosol)
   Genes: NZ_CP016278_1_3551972_3552913

ophthalmate biosynthesis
1. L-Glutamate:L-cysteine gamma-ligase (ADP-forming), EC 6.3.2.2
   ATP + L-Glutamate + L-Cysteine => Phosphate + H+ + ADP + gamma-Glutamylcysteine  (cytosol)
   Genes: NZ_CP016278_1_1606882_1605410 or NZ_CP016278_1_2887223_2888335
2. gamma-L-Glutamyl-L-cysteine:glycine ligase (ADP-forming), EC 6.3.2.3
   ATP + Glycine + gamma-Glutamylcysteine => Phosphate + H+ + ADP + GSH  (cytosol)
   Genes: NZ_CP016278_1_3551972_3552913

oxalate degradation VI
1. oxalyl-CoA carboxy-lyase (formyl-CoA-forming), EC 4.1.1.8
   H+ + Oxalyl-CoA => CO2 + Formyl-CoA  (cytosol)
2. Formyl-CoA hydrolase, EC 3.1.2.10
   H2O + Formyl-CoA => 2 H+ + CoA + Formate  (cytosol)

L-histidine degradation II
1. N-Formyl-L-glutamate amidohydrolase, EC 3.5.1.68
   H2O + N-Formyl-L-glutamate => L-Glutamate + Formate  (cytosol)
   Genes: NZ_CP016278_1_667248_667985